CP045416 (sDiegoMart/coralme), a genome-scale metabolic model of an organism or community that the file does not name: subsystems with one or two reactions
The model file names no subsystems; reactions are grouped by the subsystem or pathway that their identifiers have in BiGG, VMH, KEGG or MetaCyc, so a group may be only a fragment of its pathway.

1. 4 Hydroxyphenylpyruvateoxygen oxidoreductase, EC 1.13.11.27
   O2 + 3-(4-Hydroxyphenyl)pyruvate → CO2 + Homogentisate  (cytosol)
   Genes: G_PA14_53070
2. TYRDH, EC 1.4.3.4, 1.4.3.22, 1.4.9.2, 1.4.3.21, 1.4.99.4
   H2O + O2 + Tyramine ⇌ Hydrogen peroxide + Ammonium + 4-Hydroxyphenylacetaldehyde  (cytosol)
Subsystem: Tyrosine metabolism

1. Phosphoribosylaminoimidazole carboxylase, EC 4.1.1.21, 5.4.99.18, 6.3.4.18
   CO2 + 5-amino-1-(5-phospho-D-ribosyl)imidazole ⇌ H+ + 5-amino-1-(5-phospho-D-ribosyl)imidazole-4-carboxylate  (cytosol)
   Genes: G_PA14_71600 and G_PA14_71620
Subsystem: IMP Biosynthesis

1. Amidase, EC 3.5.1.4
   H2O + Acetamide → Ammonium + Acetate  (cytosol)
   Genes: G_PA14_20560
Subsystem: Other Amino Acid Metabolism

1. Adenosine 5'-phosphosulfate reductase;, EC 1.8.4.10, 1.8.4.8
   Adenosine 5'-phosphosulfate + Reduced thioredoxin → 2 H+ + AMP + Sulfite + Oxidized thioredoxin  (cytosol)
   Genes: G_PA14_41840 and G_PA14_69200
Subsystem: Sulfur metabolism

1. Betaine-aldehyde dehydrogenase, EC 1.2.1.8
   H2O + NAD+ + Betaine aldehyde → 2 H+ + NADH + Glycine betaine  (cytosol)
   Genes: G_PA14_70950
Subsystem: Glycine, serine and threonine metabolism

1. Betaine-aldehyde dehydrogenase, EC 1.2.1.8
   H2O + NADP+ + Betaine aldehyde → 2 H+ + NADPH + Glycine betaine  (cytosol)
   Genes: G_PA14_70950
2. Glycine betaine CoA thioesterase, EC 2.8.3.5
   H2O + Glycine betaine coenzyme A → H+ + CoA + Glycine betaine  (cytosol)
   Genes: G_PA14_38660 and G_PA14_38640
Subsystem: Alternate Carbon and Nitrogen source, Amines and Polyamines Metabolism

1. CTP synthase  NH3, EC 6.3.4.2
   ATP + Ammonium + UTP → ADP + Phosphate + 2 H+ + CTP  (cytosol)
   Genes: G_PA14_17290
Subsystem: Nucleotide Metabolism

1. DCTP deaminase, EC 3.5.4.13
   H2O + H+ + CTP → Ammonium + UTP  (cytosol)
   Genes: G_PA14_19090
Subsystem: Pyrimidine metabolism

1. Dihydroneopterin aldolase, EC 4.1.2.25
   Dihydroneopterin → Glycolaldehyde + 2 Amino 4 hydroxy 6 hydroxymethyl 7 8 dihydropteridine  (cytosol)
   Genes: G_PA14_07590
2. Tetrahydrofolate:L-glutamate gamma-ligase (ADP-forming), EC 6.3.2.12, 6.3.2.17
   ATP + L-Glutamate + 5,6,7,8-Tetrahydrofolate ⇌ ADP + Phosphate + H+ + THF-L-glutamate  (cytosol)
   Genes: G_PA14_23880
Subsystem: Folate biosynthesis

1. GTP cyclohydrolase II, EC 3.5.4.25
   3 H2O + GTP → 2 H+ + Diphosphate + Formate + 2 5 Diamino 6 hydroxy 4 5 phosphoribosylamino pyrimidine  (cytosol)
   Genes: G_PA14_11510
2. Diaminohydroxyphosphoribosylaminopyrimidine deaminase, EC 1.1.1.193, 3.5.4.26
   H2O + H+ + 2 5 Diamino 6 hydroxy 4 5 phosphoribosylamino pyrimidine → Ammonium + 5-Amino-6-(5'-phosphoribosylamino)uracil  (cytosol)
   Genes: G_PA14_11400
Subsystem: Riboflavin metabolism

1. Fatty acid  CoA ligase  tetradecanoate, EC 6.2.1.-, 6.2.1.3
   ATP + CoA + Tetradecanoate (n-C14:0) → AMP + Diphosphate + Tetradecanoyl-CoA (n-C14:0CoA)  (cytosol)
   Genes: G_PA14_21370 or G_PA14_21340 or G_PA14_31470 or G_PA14_13110
Subsystem: Fatty Acid Degradation

1. Glycerol-3-phosphate dehydrogenase (FAD), EC 1.1.5.3, 1.1.99.5
   FAD + Glycerol 3-phosphate → FADH2 + Dihydroxyacetone phosphate  (cytosol)
   Genes: G_PA14_17930
2. 3-oxoacid CoA-transferase (Succinyl-CoA: acetoacetate), EC 2.8.3.5
   Succinyl-CoA + Acetoacetate → Succinate + Acetoacetyl-CoA  (cytosol)
   Genes: G_PA14_38660 and G_PA14_38640
Subsystem: Central Metabolism

1. D-Glyceraldehyde dehydrogenase, EC 1.2.1.3, 1.2.1.-
   H2O + NAD+ + D-Glyceraldehyde → 2 H+ + NADH + (R)-Glycerate  (cytosol)
   Genes: G_PA14_11810
Subsystem: Glycerolipid metabolism

1. Glutathione peridoxase, EC 1.11.1.9
   Hydrogen peroxide + 2 Reduced glutathione → 2 H2O + Oxidized glutathione  (cytosol)
   Genes: G_PA14_27520 or G_PA14_47550 or G_PA14_53420
Subsystem: Glutathione metabolism

1. Hydroxymethylglutaryl-CoA lyase, EC 4.1.3.4
   Hydroxymethylglutaryl CoA → Acetyl-CoA + Acetoacetate  (cytosol)
   Genes: G_PA14_38490
Subsystem: Terpenoid backbone biosynthesis

1. B-ketoacyl synthetase (octadecanoate), EC 2.3.1.41, 1.1.1.100, 1.3.1.10, 1.3.1.9, 2.3.1.179, 2.3.1.180, 2.3.1.39, 4.2.1.59
   23 H+ + 16 NADPH + 8 Malonyl-CoA + Acetyl-CoA → 7 H2O + 9 CoA + 16 NADP+ + Octadecanoate (n-C18:0) + 8 CO2  (cytosol)
   Genes: G_PA14_25650 and G_PA14_25690 and G_PA14_25660 and G_PA14_17190
Subsystem: Fatty acid synthesis

1. Lactoylglutathione lyase, EC 4.4.1.5
   Methylglyoxal + Reduced glutathione → (R)-S-Lactoylglutathione  (cytosol)
   Genes: G_PA14_55130 or G_PA14_55130
Subsystem: Methylglyoxal Metabolism

1. Mannose 1 phosphate guanylyltransferase, EC 2.7.7.13, 5.3.1.8
   H+ + GTP + D-Mannose 1-phosphate → Diphosphate + GDP-D-mannose  (cytosol)
   Genes: G_PA14_18380
2. D-Mannitol:NAD+ 2-oxidoreductase, EC 1.1.1.67
   NAD+ + D-Mannitol ⇌ H+ + NADH + D-Fructose  (cytosol)
   Genes: G_PA14_34360
Subsystem: Fructose and mannose metabolism

1. (S)-Methylmalonate semialdehyde:NAD+ oxidoreductase (CoA-propanoylating), EC 1.2.1.27, 1.2.1.18
   NAD+ + CoA + (S)-Methylmalonate semialdehyde → NADH + CO2 + Propanoyl-CoA  (cytosol)
   Genes: G_PA14_01600
2. 1-Aminocyclopropane-1-carboxylate endolyase (deaminating), EC 3.5.99.7
   H2O + 1-Aminocyclopropane-1-carboxylate → Ammonium + 2-Oxobutanoate  (cytosol)
   Genes: G_PA14_24190
Subsystem: Propanoate metabolism

1. Nicotinate-mononucleotide adenylyltransferase, EC 6.3.5.1, 6.3.1.5
   ATP + H2O + L-Glutamine + Deamino-NAD+ → L-Glutamate + H+ + NAD+ + AMP + Diphosphate  (cytosol)
   Genes: G_PA14_64980
2. Nicotinamide ribonucleotide phosphohydrolase, EC 3.1.3.-, 3.1.3.5
   H2O + NMN → Phosphate + N Ribosylnicotinamide  (cytosol)
   Genes: G_PA14_17450 or G_PA14_68390
Subsystem: NAD Metabolism

1. Nucleoside-triphosphatase (ATP), EC 3.6.1.15, 3.6.1.3, 3.6.1.5, 3.6.1.8, 3.6.3.1, 3.6.3.10, 3.6.3.11, 3.6.3.12, 3.6.3.14, 3.6.3.15, 3.6.3.16, 3.6.3.17, 3.6.3.18, 3.6.3.19, 3.6.3.2, 3.6.3.20, 3.6.3.21, 3.6.3.22, 3.6.3.23, 3.6.3.24, 3.6.3.25, 3.6.3.26, 3.6.3.27, 3.6.3.28, 3.6.3.29, 3.6.3.3, 3.6.3.30, 3.6.3.31, 3.6.3.32, 3.6.3.33, 3.6.3.34, 3.6.3.35, 3.6.3.36, 3.6.3.37, 3.6.3.38, 3.6.3.39, 3.6.3.4, 3.6.3.40, 3.6.3.41, 3.6.3.42, 3.6.3.43, 3.6.3.44, 3.6.3.46, 3.6.3.47, 3.6.3.48, 3.6.3.49, 3.6.3.5, 3.6.3.50, 3.6.3.51, 3.6.3.52, 3.6.3.53, 3.6.3.54, 3.6.3.6, 3.6.3.7, 3.6.3.8, 3.6.3.9, 3.6.4.1, 3.6.4.10, 3.6.4.11, 3.6.4.12, 3.6.4.13, 3.6.4.2, 3.6.4.3, 3.6.4.4, 3.6.4.5, 3.6.4.6, 3.6.4.7, 3.6.4.8, 3.6.4.9, 3.6.1.-
   ATP + H2O → ADP + Phosphate + H+  (cytosol)
   Genes: G_PA14_65420
2. ATP maintenance requirement, EC 3.6.4.13, 3.6.3.44, 3.6.4.12, 3.6.3.43, 3.6.4.11, 3.6.3.42, 3.6.4.10, 3.6.3.49, 3.6.3.48, 3.6.3.47, 3.6.3.46, 3.6.3.52, 3.6.3.51, 3.6.3.50, 3.6.3.12, 3.6.4.1, 3.6.3.11, 3.6.4.2, 3.6.3.10, 3.6.3.54, 3.6.4.3, 3.6.3.53, 3.6.4.4, 3.6.3.16, 3.6.4.5, 3.6.3.15, 3.6.4.6, 3.6.3.14, 3.6.4.7, 3.6.4.8, 3.6.4.9, 3.6.3.19, 3.6.3.18, 3.6.3.17, 3.6.3.23, 3.6.3.22, 3.6.3.21, 3.6.3.20, 3.6.3.27, 3.6.3.26, 3.6.3.25, 3.6.3.24, 3.6.3.29, 3.6.3.28, 3.6.3.30, 3.6.3.2, 3.6.3.34, 3.6.1.5, 3.6.3.3, 3.6.3.33, 3.6.3.32, 3.6.3.4, 3.6.3.31, 3.6.3.5, 3.6.1.8, 3.6.3.38, 3.6.3.6, 3.6.3.37, 3.6.3.7, 3.6.3.36, 3.6.3.8, 3.6.3.35, 3.6.3.9, 3.6.1.15, 3.6.3.39, 3.6.3.41, 3.6.3.40, 3.6.1.3, 3.6.3.1
   ATP + H2O → ADP + Phosphate + H+  (cytosol)
Subsystem: Biomass and maintenance functions

1. Ornithine transacetylase, EC 2.3.1.35, 2.3.1.1
   L-Glutamate + N2-Acetyl-L-ornithine ⇌ N-Acetyl-L-glutamate + Ornithine  (cytosol)
   Genes: G_PA14_57210
Subsystem: Amino Acid Metabolism

1. Pyruvate dehydrogenase (dihydrolipoamide) reversible, EC 2.3.1.12, 2.3.1.168
   CoA + S-Acetyldihydrolipoamide ⇌ Acetyl-CoA + Dihydrolipoamide  (cytosol)
   Genes: G_PA14_66310
Subsystem: Gluconeogenesis

1. PPK2r, EC 2.7.4.1
   ATP + Diphosphate → ADP + Inorganic triphosphate  (cytosol)
   Genes: G_PA14_19410 or G_PA14_69230
2. PPKr, EC 2.7.4.1
   ATP + Phosphate → ADP + Diphosphate  (cytosol)
   Genes: G_PA14_69230
Subsystem: Respiration

1. Pyridoxine oxidase, EC 1.1.3.12, 1.4.3.5
   O2 + Pyridoxine → Hydrogen peroxide + Pyridoxal  (cytosol)
   Genes: G_PA14_50800
Subsystem: Vitamin B6 metabolism

1. Pyridoxal oxidase, EC 1.4.3.5
   2 Hydrogen peroxide + Pyridoxamine → 2 H2O + Ammonium + 0.5 O2 + Pyridoxal  (cytosol)
   Genes: G_PA14_50800
Subsystem: Pyridoxine Metabolism

1. Sulfate adenylyltransferase, EC 2.7.7.4, 2.7.1.25
   ATP + H+ + Sulfate → Diphosphate + Adenosine 5'-phosphosulfate  (cytosol)
   Genes: G_PA14_57710 and G_PA14_57720
Subsystem: Nucleotides

1. Hydrogen peroxide reductase (thioredoxin), EC 1.11.1.15, 1.11.1.16
   Hydrogen peroxide + Reduced thioredoxin → 2 H2O + Oxidized thioredoxin  (cytosol)
   Genes: (G_PA14_51290 or G_PA14_01710 or G_PA14_31810) and (G_PA14_69200 or G_PA14_11340)
2. Alkaline phosphatase (Dihydroneopterin), EC 3.1.3.1
   3 H2O + 2-Amino-4-hydroxy-6-(erythro-1,2,3-trihydroxypropyl)dihydropteridine triphosphate → 3 Phosphate + 2 H+ + Dihydroneopterin  (cytosol)
   Genes: G_PA14_13330
Subsystem: Cofactor and Prosthetic Group Metabolism

1. THRAi, EC 4.1.2.5
   L-Threonine → Acetaldehyde + Glycine  (cytosol)
   Genes: G_PA14_52610
Subsystem: Glycine, serine, alanine, and threonine metabolism

1. Urease, EC 3.5.1.5
   H2O + 2 H+ + Urea → 2 Ammonium + CO2  (cytosol)
   Genes: G_PA14_64350 and G_PA14_64370 and G_PA14_64390 and G_PA14_64335 and G_PA14_64650 and G_PA14_64660 and G_PA14_64670 and G_PA14_64680
Subsystem: UREA CYCLE

1. Urea transport via ABC system (periplasm)
   ATP [cytosol] + H2O [cytosol] + Urea [periplasm] → ADP [cytosol] + Phosphate [cytosol] + H+ [cytosol] + Urea [cytosol]
   Genes: G_PA14_64270 and G_PA14_64280 and G_PA14_64290 and G_PA14_64300 and G_PA14_64310
Subsystem: Transport, ABC system

1. 3-oxoadipyl-CoA thiolase, EC 2.3.1.16, 2.3.1.174
   CoA + 3-Oxoadipyl-CoA → Succinyl-CoA + Acetyl-CoA  (cytosol)
   Genes: G_PA14_02790
Subsystem: Benzoate degradation

1. Superoxide dismutase, EC 1.15.1.1
   2 H+ + 2 Superoxide anion → O2 + Hydrogen peroxide  (periplasm)
   Genes: G_PA14_56780
Subsystem: superoxide radicals degradation

1. Precorrin 5 <=> Precorrin 6X, EC 2.1.1.152
   H2O + S-Adenosyl-L-methionine + Precorrin 5 → H+ + S-Adenosyl-L-homocysteine + Acetate + Precorrin 6A  (cytosol)
Subsystem: Cofactor biosynthesis: Vitamin B12

1. Hydrogenobyrinic acid a c diamide synthase  glutamine hydrolysing, EC 6.3.5.11, 6.3.5.9
   2 ATP + H2O + 2 L-Glutamine + Hydrogenobyrinate → 2 ADP + 2 L-Glutamate + 2 H+ + Diphosphate + Hydrogenobyrinate a,c diamide  (cytosol)
   Genes: G_PA14_47760
2. Cobalamin biosynthesis, EC 1.13.11.79
   H2O + O2 + Reduced FMN → Urea + D-Erythrose 4-phosphate + 5,6-Dimethylbenzimidazole + 1,2-Dioxopropanoic acid  (cytosol)
   Genes: G_PA14_47750
Subsystem: Cofactor and Prosthetic Group Biosynthesis, Porphyrin and Chlorophyll Metabolism

1. Cob(I)yrinic acid a,c-diamide adenosyltransferase, EC 2.5.1.17
   ATP + H+ + Cob(I)yrinate a,c diamide → Inorganic triphosphate + Adenosyl cobyrinate diamide  (cytosol)
   Genes: G_PA14_47790
Subsystem: Porphyrin and chlorophyll metabolism

1. Cyanide sulfurtransferase, EC 2.8.1.1, 2.8.1.2
   Thiosulfate + HCN → H+ + Sulfite + Thiocyanate  (cytosol)
   Genes: G_PA14_07690 or G_PA14_65480 or G_PA14_47500
Subsystem: Sulfite metabolism

1. Catalase, EC 1.11.1.21, 1.11.1.6
   2 Hydrogen peroxide → 2 H2O + O2  (cytosol)
   Genes: G_PA14_09150 or G_PA14_36810
Subsystem: ROS Detoxification

1. Methylmalonate-semialdehyde dehydrogenase (malonic semialdehyde), EC 1.2.1.-, 1.2.1.18, 1.2.1.27
   NAD+ + CoA + Malonate semialdehyde → NADH + CO2 + Acetyl-CoA  (cytosol)
   Genes: G_PA14_01600
Subsystem: Inositol Metabolism

1. ACBIPGT_2, EC 2.7.1.156, 2.7.7.62
   GTP + Adenosyl-cobinamide phosphate → H+ + Diphosphate + Adenosine-GDP-cobinamide  (cytosol)
   Genes: G_PA14_47680
Subsystem: Vitamin B12 and protoheme metabolism

1. Phenylacrylic acid decarboxylase, EC 4.1.1.98
   H+ + Nonaprenyl-4-hydroxybenzoate ⇌ CO2 + 2-nonaprenylphenol  (cytosol)
   Genes: G_PA14_69150 and G_PA14_11860
Subsystem: ubiquinol-9 biosynthesis (prokaryotic)

1. (R)-3-Hydroxybutanoate:NAD+ oxidoreductase, EC 1.1.1.30
   NAD+ + (R)-3-Hydroxybutanoate ⇌ H+ + NADH + Acetoacetate  (cytosol)
   Genes: G_PA14_38590
Subsystem: Synthesis and degradation of ketone bodies

1. Succinyl-CoA:citramalate CoA-transferase, EC 2.8.3.-, 2.8.3.22
   Succinyl-CoA + Itaconate ⇌ Succinate + Itaconyl-CoA  (cytosol)
   Genes: G_PA14_52870
2. (3S)-Citramalyl-CoA pyruvate-lyase, EC 4.1.3.25
   L-Citramalyl-CoA ⇌ Pyruvate + Acetyl-CoA  (cytosol)
   Genes: G_PA14_52850
Subsystem: C5-Branched dibasic acid metabolism

1. phenazine-1-carboxylic acid synthesis, step 2, EC 3.3.2.15
   H2O + 2-amino-2-deoxyisochorismic acid ⇌ Pyruvate + trans-2,3-dihydro-3-hydroxyanthranilic acid  (cytosol)
   Genes: G_PA14_39925
Subsystem: phenazine-1-carboxylate biosynthesis

1. 1,2-dihydroxy-5-(methylthio)pent-1-en-3-one:oxygen oxidoreductase, EC 1.13.11.54, 1.13.11.53
   O2 + 1,2-dihydroxy-3-keto-5-methylthiopentene → 2 H+ + Formate + 2-keto-4-methylthiobutyrate  (cytosol)
   Genes: G_PA14_42730
2. 1,2-dihydroxy-5-(methylthio)pent-1-en-3-one:oxygen oxidoreductase, EC 1.13.11.54, 1.13.11.53
   O2 + 1,2-dihydroxy-3-keto-5-methylthiopentene ⇌ 2 H+ + Formate + CO + 3-Methylthiopropionate  (cytosol)
   Genes: G_PA14_42730
Subsystem: Cysteine and methionine metabolism

1. Glycolate oxidase, EC 1.1.3.15
   O2 + Glycolate → Hydrogen peroxide + Glyoxylate  (cytosol)
   Genes: G_PA14_70690 and G_PA14_70680 and G_PA14_70670
Subsystem: Glyoxylate and dicarboxylate metabolism

1. ATP:selenide, water phosphotransferase, EC 2.7.9.3
   ATP + H2O + Selenide ⇌ Phosphate + AMP + Selenophosphate  (cytosol)
   Genes: G_PA14_43280
Subsystem: Selenocompound metabolism

1. Acetolactate synthase, EC 2.2.1.6, 1.2.4.1
   4 H+ + Pyruvate + Thiamine diphosphate → CO2 + Hydroxy ethyl Thiamin diphosphate  (cytosol)
   Genes: G_PA14_66290
Subsystem: Energy Production and Conversion

1. THMMPtex
   Thiamin monophosphate [extracellular space] ⇌ Thiamin monophosphate [cytosol]
Subsystem: Transport, periplasmatic

1. NMNATr, EC 2.7.7.18
   ATP + H+ + NMN ⇌ NAD+ + Diphosphate  (cytosol)
   Genes: G_PA14_12020
Subsystem: Nicotinate and nicotinamide metabolism

1. UDP D GlcNAc 4 6 dehydratase
   UDP-N-acetyl-D-glucosamine → H2O + UDP 2 acetamido 2 6 dideoxy D xylo 4 hexulose  (cytosol)
   Genes: G_PA14_23470
Subsystem: Cell Envelope Biosynthesis, O antigen Biosynthesis

1. UDP N acetylglucosamine acyltransferase  hydroxydecanoyl, EC 2.3.1.129
   (R)-3-Hydroxydecanoyl-[acyl-carrier protein] + UDP-N-acetyl-D-glucosamine ⇌ Acyl carrier protein + PA_u3aga  (cytosol)
   Genes: G_PA14_25670 and G_PA14_17210
Subsystem: Cell Envelope Biosynthesis, Lipid A Biosynthesis

1. L Phenylalanine tetrahydrobiopterinoxygen oxidoreductase  Tetrahydromonapterin, EC 1.14.16.1, 4.2.1.96
   O2 + L-Phenylalanine + Tetrahydromonapterin → H2O + L-Tyrosine + Dihydromonapterin  (cytosol)
   Genes: G_PA14_52990 and G_PA14_53000
Subsystem: Aromatic Compounds Degradation, Homogentisate pathway

1. Aldehyde dehydrogenase  4 hydroxyphenylacetaldehyde  NAD, EC 1.2.1.53
   H2O + NAD+ + 4-Hydroxyphenylacetaldehyde → 2 H+ + NADH + 4-Hydroxyphenylacetate  (cytosol)
Subsystem: Aromatic Acid Breakdown

1. 1,4-beta-D-Glucan glucohydrolase, EC 3.2.1.21
   H2O + CELB → 2 D-Glucose  (cytosol)
   Genes: G_PA14_42230
Subsystem: Starch and sucrose metabolism

1. Aldehyde dehydrogenase  formaldehyde  NAD, EC 1.2.1.46
   H2O + NAD+ + Formaldehyde → 2 H+ + NADH + Formate  (cytosol)
   Genes: G_PA14_36660
Subsystem: Redox Metabolism

1. UDP-N-acetyl-D-glucosamine 4-epimerase, EC 5.1.3.2, 5.1.3.7
   UDP-N-acetyl-D-glucosamine ⇌ UDP-N-acetyl-D-galactosamine  (cytosol)
   Genes: G_PA14_23470
Subsystem: Amino sugar and nucleotide sugar metabolism

1. [acyl-carrier-protein] phosphodiesterase, EC 3.1.4.14
   H2O + Acyl carrier protein → H+ + Pantetheine 4'-phosphate + Apoprotein  (cytosol)
   Genes: G_PA14_56600
Subsystem: Vitamins & Cofactor Biosynthesis

1. Toluene monooxygenase  pWW0, EC 1.14.13, 1.14.13.
   O2 + H+ + NADH + Toluene → H2O + NAD+ + Benzyl alcohol  (cytosol)
   Genes: pWW0_130 and pWW0_129
Subsystem: Aromatic Compounds Degradation, Toluene Pathway